OptFlux repository model iMLTC806cdf: Pyruvate metabolism
Organism: Clostridioides difficile 630
26 reactions.

1. V-type sodium ATP synthase (ID_474), EC 3.6.3.15
   phosphate [cytosol] + ADP [cytosol] + Na+ [extracellular] → H2O [cytosol] + ATP [cytosol] + Na+ [cytosol]

2. oxaloacetate carboxy-lyase (ID_565), EC 1.1.1.38, 1.1.1.40, 4.1.1.3
   oxaloacetate ⇌ pyruvate + CO2  (cytosol)

3. pyruvate:NAD+ 2-oxidoreductase (ID_32), EC 1.2.4.1, 1.8.1.4, 2.3.1.12
   pyruvate + CoA + NAD+ → acetyl-CoA + CO2 + NADH + H+  (cytosol)

4. acetyl-CoA carboxylase (ID_153), EC 6.4.1.2
   acetyl-CoA + ATP + H+ + bicarbonate → phosphate + ADP + malonyl-CoA  (cytosol)

5. acetyl:succinate CoA-transferase (ID_89)
   acetyl-CoA + succinate → succinyl-CoA + acetate  (cytosol)

6. acetate kinase (ID_280), EC 2.7.2.1
   ADP + acetylphosphate ⇌ ATP + acetate  (cytosol)

7. ATP:pyruvate,phosphate phosphotransferase (ID_188), EC 2.7.9.1
   pyruvate + phosphate + ATP → phosphoenolpyruvate + diphosphate + AMP  (cytosol)

8. oxaloacetate:phosphate carboxy-lyase (ID_163), EC 4.1.1.31
   phosphate + oxaloacetate ⇌ phosphoenolpyruvate + H+ + bicarbonate  (cytosol)

9. pyruvate, water dikinase (ID_563), EC 2.7.9.2
   pyruvate + H2O + ATP → phosphoenolpyruvate + phosphate + AMP  (cytosol)

10. (R)-3-amino-2-methylpropanoate:pyruvate aminotransferase (ID_186), EC 2.6.1.40
   pyruvate + (R)-3-amino-2-methylpropanoate ⇌ L-alanine + 2-methyl-3-oxopropanoate  (cytosol)

11. D-lactate dehydrogenase (ID_458), EC 1.1.1.28
   pyruvate + NADH + H+ → NAD+ + (R)-lactate  (cytosol)

12. lactate:ubiquinone-8 2-oxidoreductase (ID_44), EC 1.1.-.-
   (R)-lactate + ubiquinone-8 → pyruvate + ubiquinol-8  (cytosol)

13. pyruvate formate-lyase (ID_36), EC 2.3.1.54
   pyruvate + CoA → acetyl-CoA + formate  (cytosol)

14. (R)-2-hydroxy-acid:acceptor 2-oxidoreductase (ID_710), EC 1.1.99.6
   oxidized electron acceptor + (R)-lactate ⇌ pyruvate + reduced electron acceptor  (cytosol)

15. 3-mercaptopyruvate:cyanide sulfurtransferase (ID_234), EC 2.8.1.2
   hydrogen cyanide + 3-mercaptopyruvate ⇌ pyruvate + thiocyanate  (cytosol)

16. lactate racemase (ID_322), EC 5.1.2.1
   (S)-lactate ⇌ (R)-lactate  (cytosol)

17. lactate:menaquinone 2-oxidoreductase (ID_643), EC 1.1.-.-
   (R)-lactate + menaquinone → pyruvate + menaquinol  (cytosol)

18. fumarate reductase (ID_246), EC 1.3.5.4
   menaquinol + fumarate → menaquinone + succinate  (cytosol)

19. (S)-lactaldehyde dehydrogenase (ID_35), EC 1.2.1.22
   H2O + NAD+ + (S)-lactaldehyde ⇌ NADH + H+ + (S)-lactate  (cytosol)

20. ATP synthase (ID_49), EC 3.6.3.14
   phosphate [cytosol] + ADP [cytosol] + 3 H+ [extracellular] → H2O [cytosol] + ATP [cytosol] + 3 H+ [cytosol]

21. acetoacetate decarboxylase (ID_306), EC 4.1.1.4
   acetoacetate → CO2 + acetone  (cytosol)

22. malate dehydrogenase (oxaloacetate-decarboxylating) (NAD+) (ID_291), EC 1.1.1.38
   NAD+ + (S)-malate → pyruvate + CO2 + NADH + H+  (cytosol)

23. methylglyoxal synthase (ID_716), EC 4.2.3.3
   dihydroxyacetone phosphate ⇌ phosphate + methylglyoxal  (cytosol)

24. methylglyoxalase (ID_394), EC 4.4.1.5
   glutathione + methylglyoxal → S-lactoyl-glutathione  (cytosol)

25. S-lactoyl-glutathione hydrolase (ID_105), EC 3.1.2.6
   H2O + S-lactoyl-glutathione → glutathione + (R)-lactate  (cytosol)

26. pyruvaldehyde:NAD+ oxidoreductase (ID_177), EC 1.2.1.3
   H2O + NAD+ + methylglyoxal → pyruvate + NADH + H+  (cytosol)